One subsystem of Path2Models BMID000000141654, a genome-scale metabolic model of Bacteroides helcogenes (strain ATCC 35417 / DSM 20613 / JCM 6297 / P 36-108): 10 reactions and 11 genes.
The model assigns no subsystems; reactions are grouped by the KEGG pathway of their KEGG reaction, so a group may be only a fragment of its pathway. Arrows are two-way because the pipeline did not curate directions.

1. (R)-Methylmalonyl-CoA CoA-carbonylmutase, EC 5.4.99.2
   succinyl-CoA(5-) <=> (R)-methylmalonyl-CoA(5-)  (intracellular)
   Genes: Bache_3333 or Bache_3334

2. Methylmalonyl-CoA epimerase, EC 5.1.99.1
   (R)-methylmalonyl-CoA(5-) <=> (S)-methylmalonyl-CoA(5-)  (intracellular)
   Genes: Bache_1686

3. glycerone-phosphate phosphate-lyase (methylglyoxal-forming), EC 4.2.3.3
   methylglyoxal + phosphate <=> glycerone phosphate  (intracellular)
   Genes: Bache_0013 or MetaCyc_GHID_13_MONOMER

4. Propane-1,2-diol:NAD+ oxidoreductase, EC 1.1.1.77
   H(+) + NADH(2-) + (S)-lactaldehyde <=> propane-1,2-diol + NAD(+)  (intracellular)
   Genes: Bache_2994

5. Acetyl-CoA:carbon-dioxide ligase (ADP-forming), EC 6.4.1.2
   H(+) + malonyl-CoA(5-) + ADP + phosphate <=> acetyl-CoA(4-) + ATP + bicarbonate  (intracellular)
   Genes: Bache_2227

6. ATP:propanoate adenylyltransferase, EC 2.8.3.1, 6.2.1.1, 6.2.1.17
   H(+) + ATP + propionate <=> diphosphate(3-) + propanoyl-AMP(1-)  (intracellular)
   Genes: Bache_0299

7. Propionyladenylate:CoA propionyltransferase, EC 6.2.1.1, 6.2.1.17
   H(+) + AMP + propionyl-CoA(4-) <=> CoA + propanoyl-AMP(1-)  (intracellular)
   Genes: Bache_0299

8. ATP:propanoate phosphotransferase, EC 2.7.2.1, 2.7.2.15
   ATP + propionate <=> propanoyl phosphate + ADP  (intracellular)
   Genes: Bache_0353

9. propanoyl-CoA:phosphate propanoyltransferase, EC 2.3.1.8, 2.3.1.n10
   CoA + propanoyl phosphate <=> propionyl-CoA(4-) + phosphate  (intracellular)
   Genes: Bache_0354

10. propanoyl-CoA:formate C-propanoyltransferase, EC 2.3.1.54
   formate + propionyl-CoA(4-) <=> CoA + 2-oxobutanoate  (intracellular)
   Genes: Bache_1806

Subsystem: Propanoate metabolism